uh1_transposed_filled_constrained (YahyaFarooqi/AntiGEM): Fatty acid synthesis
Organism: Bacillus subtilis subsp. subtilis str. 168
7 reactions and 9 genes.
The model file names no subsystems; reactions are grouped by the subsystem or pathway that their identifiers have in BiGG, VMH, KEGG or MetaCyc, so a group may be only a fragment of its pathway.

1. B-ketoacyl synthetase (Iso-C14:0), EC 2.3.1.41
   14 H+ + Isobutyryl-CoA + 5 Malonyl CoA + 10 NADPH => 5 CO2 + 6 CoA + Fatty acid (Iso-C14:0) + 4 H2O + 10 NADP+  (cytosol)
   Genes: (fabD and fabF and fabG and fabHA and fabI and ycsD) or (fabD and fabF and fabG and fabHB and fabL and fabZ)

2. B-ketoacyl synthetase (octadecanoate), EC 2.3.1.41
   Acetyl-CoA + 23 H+ + 8 Malonyl CoA + 16 NADPH => 8 CO2 + 9 CoA + 7 H2O + 16 NADP+ + Octadecanoate (n-C18:0)  (cytosol)
   Genes: (fabD and fabF and fabG and fabHA and fabI and ycsD) or (fabD and fabF and fabG and fabHB and fabL and fabZ)

3. B-ketoacyl synthetase (Iso-C15:0), EC 2.3.1.41
   14 H+ + Isovaleryl-CoA + 5 Malonyl CoA + 10 NADPH => 5 CO2 + 6 CoA + Fatty acid (Iso-C15:0) + 4 H2O + 10 NADP+  (cytosol)
   Genes: (fabD and fabF and fabG and fabHB and fabL and fabZ) or (fabD and fabF and fabG and fabHA and fabI and ycsD)

4. B-ketoacyl synthetase (Anteiso-C15:0), EC 2.3.1.41
   2-Methylbutanoyl-CoA + 14 H+ + 5 Malonyl CoA + 10 NADPH => 5 CO2 + 6 CoA + Fatty acid (Anteiso-C15:0) + 4 H2O + 10 NADP+  (cytosol)
   Genes: (fabD and fabF and fabG and fabHA and fabI and ycsD) or (fabD and fabF and fabG and fabHB and fabL and fabZ)

5. B-ketoacyl synthetase (Iso-C16:0), EC 2.3.1.41
   17 H+ + Isobutyryl-CoA + 6 Malonyl CoA + 12 NADPH => 6 CO2 + 7 CoA + Fatty acid (iso-C16:0) + 5 H2O + 12 NADP+  (cytosol)
   Genes: (fabD and fabF and fabG and fabHA and fabI and ycsD) or (fabD and fabF and fabG and fabHB and fabL and fabZ)

6. B-ketoacyl synthetase (Iso-C17:0), EC 2.3.1.41
   17 H+ + Isovaleryl-CoA + 6 Malonyl CoA + 12 NADPH => 6 CO2 + 7 CoA + Fatty acid (Iso-C17:0) + 5 H2O + 12 NADP+  (cytosol)
   Genes: (fabD and fabF and fabG and fabHA and fabI and ycsD) or (fabD and fabF and fabG and fabHB and fabL and fabZ)

7. B-ketoacyl synthetase (Anteiso-C17:0), EC 2.3.1.41
   2-Methylbutanoyl-CoA + 17 H+ + 6 Malonyl CoA + 12 NADPH => 6 CO2 + 7 CoA + Fatty acid (Anteiso-C17:0) + 5 H2O + 12 NADP+  (cytosol)
   Genes: (fabD and fabF and fabG and fabI and ycsD) or (fabD and fabF and fabG and fabHB and fabL and fabZ)

Genes: fabD, fabF, fabG, fabHA, fabI, ycsD, fabHB, fabL, fabZ